map00270 in Lactiplantibacillus plantarum WCFS1
Subsystem of AU3 (SystemsBioinformatics/pub-data), a genome-scale metabolic model of Lactiplantibacillus plantarum WCFS1. It holds 41 reactions and 54 genes.

reaction | equation | compartment | EC | gene rule | PMID
L-methionine-S-oxide reductase | L-Methionine Sulfoxide + Reduced thioredoxin -> Oxidized thioredoxin + H2O + L-Methionine | cytosol | 1.8.4.13, 1.8.4.14 | (lp_1339) or (lp_1979) or (lp_1835) or (lp_1339 and lp_2270) or (lp_1979 and lp_2270) or (lp_1835 and lp_2270) or (lp_1836) | -
Methionine adenosyltransferase | ATP C10H12N5O13P3 + H2O + L-Methionine -> S-Adenosyl-L-methionine + Diphosphate + Phosphate | cytosol | 2.5.1.6 | lp_1301 | -
Homocysteine S-methyltransferase | S-Adenosyl-L-methionine + L-Homocysteine -> H+ + L-Methionine + S-Adenosyl-L-homocysteine | cytosol | 2.1.1, 2.1.1.10 | (lp_1374) or (lp_1298) or (lp_2202) | -
S-adenosylhomocysteine nucleosidase | H2O + S-Adenosyl-L-homocysteine -> Adenine + S-Ribosyl-L-homocysteine | cytosol | 3.2.2.9 | lp_2181 | -
S-ribosylhomocysteine cleavage enzyme | S-Ribosyl-L-homocysteine -> 4,5-dihydroxy-2,3-pentanedione + L-Homocysteine | cytosol | 4.4.1.21 | lp_0774 | -
Homocysteine Methyltransferase | L-Homocysteine + S-Methyl-L-methionine -> 2 L-Methionine + H+ | cytosol | 2.1.1.10 | lp_1298 | -
Methionine g lyase | L-Methionine + H2O -> Ammonium + Methanethiol CH4S + 2-Oxobutanoate | cytosol | 4.4.1.11 | lp_0255 | -
Methionine transaminase | 4-Methylthio-2-oxobutanoate + L-Glutamate <-> H+ + 2-Oxoglutarate + L-Methionine | cytosol | 2.6.1.5, 2.6.1.57 | lp_1280 | -
Isoleucine transaminase | 2-Oxoglutarate + L-Isoleucine <-> L-Glutamate + (S)-3-Methyl-2-oxopentanoate | cytosol | 2.6.1.42 | lp_2390 | -
L-Cysteate:2-oxoglutarate aminotransferase | L-Cysteate + 2-Oxoglutarate <-> 3-Sulfopyruvate + L-Glutamate | cytosol | 2.6.1.1 | lp_1739 | -
Glycine transaminase | Glyoxylate + L-Glutamate <-> 2-Oxoglutarate + Glycine | cytosol | 2.6.1.4, 2.6.1.44 | lp_0710 | -
3-sulfino-alanine transaminase (irreversible) | H+ + 3-Sulfino-L-alanine + 2-Oxoglutarate -> L-Glutamate + 3-Sulfinopyruvate | cytosol | 2.6.1.1 | lp_1739 | -
Aspartate transaminase | L-Aspartate + 2-Oxoglutarate <-> L-Glutamate + Oxaloacetate | cytosol | 2.6.1.1 | (lp_2684) or (lp_1739) or (lp_1280) or (lp_0710) or (lp_0874) or (lp_0339) or (lp_2057) | -
Gamma-glutamylcysteine synthetase | ATP C10H12N5O13P3 + L-Glutamate + L-Cysteine -> ADP C10H12N5O10P2 + Phosphate + Gamma-L-Glutamyl-L-cysteine + H+ | cytosol | 6.3.2.2 | (lp_2336) or (lp_2324) | -
Cysteine transaminase | 2-Oxoglutarate + L-Cysteine <-> L-Glutamate + Mercaptopyruvate | cytosol | 2.6.1.1, 2.6.1.3 | (lp_2684) or (lp_1739) or (lp_1280) | -
3-Mercaptolactate:NAD+ oxidoreductase irreversible | Mercaptopyruvate + H+ + NADH <-> 3-Mercaptolactate + NAD+ | cytosol | 1.1.1.27 | (lp_0537) or (lp_1101) | -
Malate dehydrogenase | L-Malate + NAD+ <-> Oxaloacetate + NADH + H+ | cytosol | 1.1.1.299, 1.1.1.37 | (lp_0537) or (lp_1245) or (lp_1101) or (lp_2349) or (lp_0350) or (lp_3150) | -
Alanine glyoxylate aminotransferase  irreversible | L-Alanine + Glyoxylate <-> Glycine + Pyruvate | cytosol | 2.6.1.44 | lp_0710 | -
L-lactate dehydrogenase | L-Lactate + NAD+ <-> NADH + H+ + Pyruvate | cytosol | 1.1.1.27 | (lp_0537) or (lp_1101) or (lp_3586) | -
5 methyltetrahydropteroyltriglutamate homocysteine S methyltransferase | L-Homocysteine + 5 Methyltetrahydropteroyltri L glutamate C25H36N8O12 -> Tetrahydropteroyltri L glutamate C24H34N8O12 + L-Methionine | cytosol | 2.1.1.14 | lp_1375 | -
O-succinylhomoserine lyase (H2S) | O-Succinyl-L-homoserine + Hydrogen sulfide <-> L-Homocysteine + H+ + Succinate | cytosol | 2.5.1.-, 2.5.1.48 | (lp_0255) or (lp_2536) | -
Methionine synthase | 5-Methyltetrahydrofolate + L-Homocysteine -> L-Methionine + H+ + 5,6,7,8-Tetrahydrofolate | cytosol | 2.1.1.13 | (lp_1375) or (lp_1374) or (lp_1375 and lp_1374) | -
O acetylhomoserine  thiol  lyase | Hydrogen sulfide + O Acetyl L homoserine C6H11NO4 <-> H+ + L-Homocysteine + Acetate | cytosol | 2.5.1.49 | (lp_0255) or (lp_2536) | -
Metb1 (rev) | O Acetyl L homoserine C6H11NO4 + L-Cysteine <-> L-Cystathionine + Acetate + H+ | cytosol | 2.5.1.48 | (lp_0255) or (lp_2634) | -
Cystathionine beta synthase | L-Homocysteine + L-Serine -> L-Cystathionine + H2O | cytosol | 4.2.1.22 | lp_0256 | -
Selenomethionine adenosyltransferase | ATP C10H12N5O13P3 + Selenomethionine + H2O -> Se-Adenosylselenomethionine + Phosphate + Diphosphate | cytosol | 2.5.1.6 | lp_1301 | -
L-cysteine sulfinic acid desulfurase | 2 H+ + 3-Sulfino-L-alanine -> Sulfur dioxide + L-Alanine | cytosol | 4.1.1.12, 4.4.1.1 | lp_1470 | -
Serine O-acetyltransferase | L-Serine + Acetyl-CoA <-> CoA + O-Acetyl-L-serine | cytosol | 2.3.1.30 | lp_0254 | -
O-acetyl-L-serine sulfhydrylase | Thiosulfate + O-Acetyl-L-serine -> Acetate + S-Sulfo-L-cysteine | cytosol | 2.5.1.47 | (lp_2634) or (lp_0256) | -
Cysteine synthase | Hydrogen sulfide + O-Acetyl-L-serine -> H+ + L-Cysteine + Acetate | cytosol | 2.5.1.47, 2.5.1.65 | (lp_2536) or (lp_0256) | -
L-cysteine | L-Serine + Hydrogen sulfide <-> L-Cysteine + H2O | cytosol | 4.2.1.22, 4.4.1.1 | lp_0256 | -
O-succinylhomoserine lyase (L-cysteine) | O-Succinyl-L-homoserine + L-Cysteine -> H+ + Succinate + L-Cystathionine | cytosol | 2.5.1.48 | (lp_0255) or (lp_2634) or (lp_2536) | -
Cysteine Desulfhydrase | L-Cysteine + H2O -> Ammonium + Hydrogen sulfide + Pyruvate | cytosol | 4.4.1.1, 4.4.1.28, 4.4.1.8 | lp_0255 | -
L-aspartate oxidase | O2 + H2O + L-Aspartate -> Hydrogen peroxide + Ammonium + Oxaloacetate | cytosol | 1.4.3.16, 1.4.3.2 | (lp_0952) or (lp_0055) or (lp_3125) or (lp_1113) or (lp_2733) or (lp_2732) or (lp_3244) or (lp_0244) or (lp_3491) or (lp_0127) or (lp_1425) or (lp_1424) | -
Methylthioadenosine nucleosidase | 5-Methylthioadenosine + H2O -> 5-Methylthio-D-ribose + Adenine | cytosol | 3.2.2.16, 3.2.2.9 | lp_2181 | -
Aspartate kinase | ATP C10H12N5O13P3 + L-Aspartate <-> ADP C10H12N5O10P2 + 4-Phospho-L-aspartate | cytosol | 2.7.2.4 | (lp_0571) or (lp_0979) or (lp_2535) or (lp_2308) | -
Aspartate-semialdehyde dehydrogenase | L-Aspartate 4-semialdehyde + Phosphate + NADP+ <-> 4-Phospho-L-aspartate + NADPH + H+ | cytosol | 1.2.1.11 | (lp_1346) or (lp_2570) | -
Homoserine dehydrogenase (NADPH) | NADP+ + L-Homoserine <-> NADPH + L-Aspartate 4-semialdehyde + H+ | cytosol | 1.1.1.3 | (lp_0571) or (lp_2535) or (lp_0979) or (lp_2308) | -
Homoserine dehydrogenase  NADH   irreversible | L-Aspartate 4-semialdehyde + H+ + NADH <-> L-Homoserine + NAD+ | cytosol | 1.1.1.3 | (lp_0571) or (lp_2535) | -
Homoserine O-succinyltransferase | L-Homoserine + Succinyl-CoA -> CoA + O-Succinyl-L-homoserine | cytosol | 2.3.1.46 | lp_2537 | -
Homoserine O trans acetylase | Acetyl-CoA + L-Homoserine <-> CoA + O Acetyl L homoserine C6H11NO4 | cytosol | 2.3.1.31 | (lp_2536) or (lp_2537) | -